One subsystem of modelKMX_Hemoglobin (edkerk/pcSecYeastSpecies), a genome-scale metabolic model of an organism or community that the file does not name: 21465 reactions and 269 genes (part 77 of 97).
The model file names no subsystems; reactions are grouped by the subsystem or pathway that their identifiers have in BiGG, VMH, KEGG or MetaCyc, so a group may be only a fragment of its pathway.

16122. symport: H+, L-cysteine [e]=>[c]
   H+ [extracellular] + L-cysteine [extracellular] => H+ [cytoplasm] + L-cysteine [cytoplasm]
   Genes: KLMA_70384

16123. symport: H+, L-cysteine [e]=>[c]
   H+ [extracellular] + L-cysteine [extracellular] => H+ [cytoplasm] + L-cysteine [cytoplasm]
   Genes: KLMA_80006

16124. symport: H+, L-cysteine [e]=>[c]
   H+ [extracellular] + L-cysteine [extracellular] => H+ [cytoplasm] + L-cysteine [cytoplasm]
   Genes: KLMA_10102

16125. symport: H+, L-cysteine [e]=>[c]
   H+ [extracellular] + L-cysteine [extracellular] => H+ [cytoplasm] + L-cysteine [cytoplasm]
   Genes: KLMA_80007

16126. symport: H+, L-cysteine [e]=>[c]
   H+ [extracellular] + L-cysteine [extracellular] => H+ [cytoplasm] + L-cysteine [cytoplasm]
   Genes: KLMA_60557

16127. symport: H+, L-cysteine [e]=>[c]
   H+ [extracellular] + L-cysteine [extracellular] => H+ [cytoplasm] + L-cysteine [cytoplasm]
   Genes: KLMA_70424

16128. symport: H+, L-cysteine [e]=>[c]
   H+ [extracellular] + L-cysteine [extracellular] => H+ [cytoplasm] + L-cysteine [cytoplasm]
   Genes: KLMA_80233

16129. symport: H+, L-cysteine [e]=>[c]
   H+ [extracellular] + L-cysteine [extracellular] => H+ [cytoplasm] + L-cysteine [cytoplasm]
   Genes: KLMA_70152

16130. symport: H+, L-cysteine [e]=>[c]
   H+ [extracellular] + L-cysteine [extracellular] => H+ [cytoplasm] + L-cysteine [cytoplasm]
   Genes: KLMA_80122

16131. symport: H+, L-cysteine [e]=>[c]
   H+ [extracellular] + L-cysteine [extracellular] => H+ [cytoplasm] + L-cysteine [cytoplasm]
   Genes: KLMA_40123

16132. symport: H+, L-cysteine [e]=>[c]
   H+ [extracellular] + L-cysteine [extracellular] => H+ [cytoplasm] + L-cysteine [cytoplasm]
   Genes: KLMA_10005

16133. antiport: L-cysteine vs L-glutamate [e]<=>[c]
   L-glutamate [cytoplasm] + L-cysteine [extracellular] => L-cysteine [cytoplasm] + L-glutamate [extracellular]
   Genes: KLMA_30073

16134. antiport: H+ vs L-glutamate [e]<=>[c]
   H+ [extracellular] + L-glutamate [extracellular] => H+ [cytoplasm] + L-glutamate [cytoplasm]
   Genes: KLMA_20795

16135. antiport: L-cysteine vs L-glutamate [e]<=>[c]
   L-glutamate [cytoplasm] + L-cysteine [extracellular] => L-cysteine [cytoplasm] + L-glutamate [extracellular]
   Genes: KLMA_80416

16136. antiport: H+ vs L-glutamate [e]<=>[c]
   H+ [extracellular] + L-glutamate [extracellular] => H+ [cytoplasm] + L-glutamate [cytoplasm]
   Genes: KLMA_20485

16137. diffusion: L-glutamate [c]=>[e]
   L-glutamate [cytoplasm] => L-glutamate [extracellular]
   Genes: KLMA_40152

16138. antiport: H+ vs L-glutamate [e]<=>[c]
   H+ [extracellular] + L-glutamate [extracellular] => H+ [cytoplasm] + L-glutamate [cytoplasm]
   Genes: KLMA_50233

16139. diffusion: L-glutamate [c]=>[e]
   L-glutamate [cytoplasm] => L-glutamate [extracellular]
   Genes: KLMA_10689

16140. antiport: H+ vs L-glutamate [e]<=>[c]
   H+ [extracellular] + L-glutamate [extracellular] => H+ [cytoplasm] + L-glutamate [cytoplasm]
   Genes: KLMA_40096

16141. diffusion: L-glutamate [c]=>[e]
   L-glutamate [cytoplasm] => L-glutamate [extracellular]
   Genes: KLMA_50112

16142. antiport: H+ vs L-glutamate [e]<=>[c]
   H+ [extracellular] + L-glutamate [extracellular] => H+ [cytoplasm] + L-glutamate [cytoplasm]
   Genes: KLMA_20544

16143. diffusion: L-glutamate [c]=>[e]
   L-glutamate [cytoplasm] => L-glutamate [extracellular]
   Genes: KLMA_70218

16144. antiport: H+ vs L-glutamate [e]<=>[c]
   H+ [extracellular] + L-glutamate [extracellular] => H+ [cytoplasm] + L-glutamate [cytoplasm]
   Genes: KLMA_20151

16145. diffusion: L-glutamate [c]=>[e]
   L-glutamate [cytoplasm] => L-glutamate [extracellular]
   Genes: KLMA_10527

16146. antiport: H+ vs L-glutamate [e]<=>[c]
   H+ [extracellular] + L-glutamate [extracellular] => H+ [cytoplasm] + L-glutamate [cytoplasm]
   Genes: KLMA_40084

16147. diffusion: L-glutamate [c]=>[e]
   L-glutamate [cytoplasm] => L-glutamate [extracellular]
   Genes: KLMA_80235

16148. antiport: H+ vs L-glutamate [e]<=>[c]
   H+ [extracellular] + L-glutamate [extracellular] => H+ [cytoplasm] + L-glutamate [cytoplasm]
   Genes: KLMA_50139

16149. diffusion: L-glutamate [e]<=>[c]
   L-glutamate [cytoplasm] => L-glutamate [extracellular]
   Genes: KLMA_20691

16150. antiport: H+ vs L-glutamate [e]<=>[c]
   H+ [extracellular] + L-glutamate [extracellular] => H+ [cytoplasm] + L-glutamate [cytoplasm]
   Genes: KLMA_70354

16151. diffusion: L-glutamate [e]<=>[c]
   L-glutamate [cytoplasm] => L-glutamate [extracellular]
   Genes: KLMA_60040

16152. antiport: H+ vs L-glutamate [e]<=>[c]
   H+ [extracellular] + L-glutamate [extracellular] => H+ [cytoplasm] + L-glutamate [cytoplasm]
   Genes: KLMA_80174

16153. diffusion: L-glutamate [e]<=>[c]
   L-glutamate [cytoplasm] => L-glutamate [extracellular]
   Genes: KLMA_20459

16154. antiport: H+ vs L-glutamate [e]<=>[c]
   H+ [extracellular] + L-glutamate [extracellular] => H+ [cytoplasm] + L-glutamate [cytoplasm]
   Genes: KLMA_10789

16155. diffusion: L-glutamate [e]<=>[c]
   L-glutamate [cytoplasm] => L-glutamate [extracellular]
   Genes: KLMA_80367

16156. antiport: H+ vs L-glutamate [e]<=>[c]
   H+ [extracellular] + L-glutamate [extracellular] => H+ [cytoplasm] + L-glutamate [cytoplasm]
   Genes: KLMA_80071

16157. diffusion: L-glutamate [e]<=>[c]
   L-glutamate [cytoplasm] => L-glutamate [extracellular]
   Genes: KLMA_50592

16158. antiport: H+ vs L-glutamate [e]<=>[c]
   H+ [extracellular] + L-glutamate [extracellular] => H+ [cytoplasm] + L-glutamate [cytoplasm]
   Genes: KLMA_10009

16159. diffusion: L-glutamate [e]<=>[c]
   L-glutamate [cytoplasm] => L-glutamate [extracellular]
   Genes: KLMA_10712

16160. antiport: H+ vs L-glutamate [e]<=>[c]
   H+ [extracellular] + L-glutamate [extracellular] => H+ [cytoplasm] + L-glutamate [cytoplasm]
   Genes: KLMA_30001

16161. diffusion: L-glutamate [e]<=>[c]
   L-glutamate [cytoplasm] => L-glutamate [extracellular]
   Genes: KLMA_50274

16162. antiport: H+ vs L-glutamate [e]<=>[c]
   H+ [extracellular] + L-glutamate [extracellular] => H+ [cytoplasm] + L-glutamate [cytoplasm]
   Genes: KLMA_50001

16163. diffusion: L-glutamate [m]<=>[c]
   L-glutamate [cytoplasm] => L-glutamate [mitochondrion]
   Genes: KLMA_60040

16164. diffusion: L-glutamate [m]<=>[c]
   L-glutamate [mitochondrion] => L-glutamate [cytoplasm]
   Genes: KLMA_60040

16165. diffusion: L-glutamate [m]=>[c]
   L-glutamate [mitochondrion] => L-glutamate [cytoplasm]
   Genes: KLMA_30208

16166. antiport: H+ vs L-glutamate [e]<=>[c]
   H+ [extracellular] + L-glutamate [extracellular] => H+ [cytoplasm] + L-glutamate [cytoplasm]
   Genes: KLMA_60558

16167. antiport: H+ vs L-glutamate [e]<=>[c]
   H+ [extracellular] + L-glutamate [extracellular] => H+ [cytoplasm] + L-glutamate [cytoplasm]
   Genes: KLMA_70001

16168. diffusion: L-glutamate [e]<=>[c]
   L-glutamate [extracellular] => L-glutamate [cytoplasm]
   Genes: KLMA_20691

16169. diffusion: L-glutamate [e]<=>[c]
   L-glutamate [extracellular] => L-glutamate [cytoplasm]
   Genes: KLMA_60040

16170. diffusion: L-glutamate [e]<=>[c]
   L-glutamate [extracellular] => L-glutamate [cytoplasm]
   Genes: KLMA_20459

16171. diffusion: L-glutamate [e]<=>[c]
   L-glutamate [extracellular] => L-glutamate [cytoplasm]
   Genes: KLMA_80367

16172. diffusion: L-glutamate [e]<=>[c]
   L-glutamate [extracellular] => L-glutamate [cytoplasm]
   Genes: KLMA_50592

16173. diffusion: L-glutamate [e]<=>[c]
   L-glutamate [extracellular] => L-glutamate [cytoplasm]
   Genes: KLMA_10712

16174. diffusion: L-glutamate [e]<=>[c]
   L-glutamate [extracellular] => L-glutamate [cytoplasm]
   Genes: KLMA_50274

16175. active diffusion: L-glutamine [c]=>[e]
   ATP [cytoplasm] + H2O [cytoplasm] + L-glutamine [cytoplasm] => H+ [cytoplasm] + ADP [cytoplasm] + phosphate [cytoplasm] + L-glutamine [extracellular]
   Genes: KLMA_20471

16176. active diffusion: L-glutamine [e]=>[c]
   ATP [cytoplasm] + H2O [cytoplasm] + L-glutamine [extracellular] => H+ [cytoplasm] + ADP [cytoplasm] + phosphate [cytoplasm] + L-glutamine [cytoplasm]
   Genes: KLMA_10655

16177. active diffusion: L-glutamine [c]=>[e]
   ATP [cytoplasm] + H2O [cytoplasm] + L-glutamine [cytoplasm] => H+ [cytoplasm] + ADP [cytoplasm] + phosphate [cytoplasm] + L-glutamine [extracellular]
   Genes: KLMA_10655

16178. active diffusion: L-glutamine [e]=>[c]
   ATP [cytoplasm] + H2O [cytoplasm] + L-glutamine [extracellular] => H+ [cytoplasm] + ADP [cytoplasm] + phosphate [cytoplasm] + L-glutamine [cytoplasm]
   Genes: KLMA_40244

16179. active diffusion: L-glutamine [c]=>[e]
   ATP [cytoplasm] + H2O [cytoplasm] + L-glutamine [cytoplasm] => H+ [cytoplasm] + ADP [cytoplasm] + phosphate [cytoplasm] + L-glutamine [extracellular]
   Genes: KLMA_40244

16180. active diffusion: L-glutamine [e]=>[c]
   ATP [cytoplasm] + H2O [cytoplasm] + L-glutamine [extracellular] => H+ [cytoplasm] + ADP [cytoplasm] + phosphate [cytoplasm] + L-glutamine [cytoplasm]
   Genes: KLMA_40245

16181. active diffusion: L-glutamine [c]=>[e]
   ATP [cytoplasm] + H2O [cytoplasm] + L-glutamine [cytoplasm] => H+ [cytoplasm] + ADP [cytoplasm] + phosphate [cytoplasm] + L-glutamine [extracellular]
   Genes: KLMA_40245

16182. active diffusion: L-glutamine [e]=>[c]
   ATP [cytoplasm] + H2O [cytoplasm] + L-glutamine [extracellular] => H+ [cytoplasm] + ADP [cytoplasm] + phosphate [cytoplasm] + L-glutamine [cytoplasm]
   Genes: KLMA_10653

16183. active diffusion: L-glutamine [c]=>[e]
   ATP [cytoplasm] + H2O [cytoplasm] + L-glutamine [cytoplasm] => H+ [cytoplasm] + ADP [cytoplasm] + phosphate [cytoplasm] + L-glutamine [extracellular]
   Genes: KLMA_10653

16184. symport: H+, L-glutamine [e]=>[c]
   H+ [extracellular] + L-glutamine [extracellular] => H+ [cytoplasm] + L-glutamine [cytoplasm]
   Genes: KLMA_50040

16185. antiport: H+ vs L-glutamine [e]<=>[c]
   L-glutamine [cytoplasm] + H+ [extracellular] => H+ [cytoplasm] + L-glutamine [extracellular]
   Genes: KLMA_30001

16186. symport: H+, L-glutamine [e]=>[c]
   H+ [extracellular] + L-glutamine [extracellular] => H+ [cytoplasm] + L-glutamine [cytoplasm]
   Genes: KLMA_10005

16187. antiport: H+ vs L-glutamine [e]<=>[c]
   L-glutamine [cytoplasm] + H+ [extracellular] => H+ [cytoplasm] + L-glutamine [extracellular]
   Genes: KLMA_50001

16188. symport: H+, L-glutamine [e]=>[c]
   H+ [extracellular] + L-glutamine [extracellular] => H+ [cytoplasm] + L-glutamine [cytoplasm]
   Genes: KLMA_20833

16189. antiport: H+ vs L-glutamine [e]<=>[c]
   L-glutamine [cytoplasm] + H+ [extracellular] => H+ [cytoplasm] + L-glutamine [extracellular]
   Genes: KLMA_60558

16190. symport: H+, L-glutamine [e]=>[c]
   H+ [extracellular] + L-glutamine [extracellular] => H+ [cytoplasm] + L-glutamine [cytoplasm]
   Genes: KLMA_50637

16191. antiport: H+ vs L-glutamine [e]<=>[c]
   L-glutamine [cytoplasm] + H+ [extracellular] => H+ [cytoplasm] + L-glutamine [extracellular]
   Genes: KLMA_70001

16192. symport: H+, L-glutamine [e]=>[c]
   H+ [extracellular] + L-glutamine [extracellular] => H+ [cytoplasm] + L-glutamine [cytoplasm]
   Genes: KLMA_10106

16193. antiport: H+ vs L-glutamine [e]<=>[c]
   L-glutamine [cytoplasm] + H+ [extracellular] => H+ [cytoplasm] + L-glutamine [extracellular]
   Genes: KLMA_20366

16194. symport: H+, L-glutamine [e]=>[c]
   H+ [extracellular] + L-glutamine [extracellular] => H+ [cytoplasm] + L-glutamine [cytoplasm]
   Genes: KLMA_60074

16195. antiport: H+ vs L-glutamine [e]<=>[c]
   L-glutamine [cytoplasm] + H+ [extracellular] => H+ [cytoplasm] + L-glutamine [extracellular]
   Genes: KLMA_30073

16196. symport: H+, L-glutamine [e]=>[c]
   H+ [extracellular] + L-glutamine [extracellular] => H+ [cytoplasm] + L-glutamine [cytoplasm]
   Genes: KLMA_10394

16197. antiport: H+ vs L-glutamine [e]<=>[c]
   L-glutamine [cytoplasm] + H+ [extracellular] => H+ [cytoplasm] + L-glutamine [extracellular]
   Genes: KLMA_80416

16198. symport: H+, L-glutamine [e]=>[c]
   H+ [extracellular] + L-glutamine [extracellular] => H+ [cytoplasm] + L-glutamine [cytoplasm]
   Genes: KLMA_10071

16199. antiport: H+ vs L-glutamine [e]<=>[c]
   L-glutamine [cytoplasm] + H+ [extracellular] => H+ [cytoplasm] + L-glutamine [extracellular]
   Genes: KLMA_50233

16200. symport: H+, L-glutamine [e]=>[c]
   H+ [extracellular] + L-glutamine [extracellular] => H+ [cytoplasm] + L-glutamine [cytoplasm]
   Genes: KLMA_80054

16201. antiport: H+ vs L-glutamine [e]<=>[c]
   L-glutamine [cytoplasm] + H+ [extracellular] => H+ [cytoplasm] + L-glutamine [extracellular]
   Genes: KLMA_50232

16202. symport: H+, L-glutamine [e]=>[c]
   H+ [extracellular] + L-glutamine [extracellular] => H+ [cytoplasm] + L-glutamine [cytoplasm]
   Genes: KLMA_30509

16203. antiport: H+ vs L-glutamine [e]<=>[c]
   L-glutamine [cytoplasm] + H+ [extracellular] => H+ [cytoplasm] + L-glutamine [extracellular]
   Genes: KLMA_10532

16204. symport: H+, L-glutamine [e]=>[c]
   H+ [extracellular] + L-glutamine [extracellular] => H+ [cytoplasm] + L-glutamine [cytoplasm]
   Genes: KLMA_10107

16205. antiport: H+ vs L-glutamine [e]<=>[c]
   L-glutamine [cytoplasm] + H+ [extracellular] => H+ [cytoplasm] + L-glutamine [extracellular]
   Genes: KLMA_80174

16206. symport: H+, L-glutamine [e]=>[c]
   H+ [extracellular] + L-glutamine [extracellular] => H+ [cytoplasm] + L-glutamine [cytoplasm]
   Genes: KLMA_70214

16207. antiport: H+ vs L-glutamine [e]<=>[c]
   L-glutamine [cytoplasm] + H+ [extracellular] => H+ [cytoplasm] + L-glutamine [extracellular]
   Genes: KLMA_40096

16208. symport: H+, L-glutamine [e]=>[c]
   H+ [extracellular] + L-glutamine [extracellular] => H+ [cytoplasm] + L-glutamine [cytoplasm]
   Genes: KLMA_30073

16209. antiport: H+ vs L-glutamine [e]<=>[c]
   L-glutamine [cytoplasm] + H+ [extracellular] => H+ [cytoplasm] + L-glutamine [extracellular]
   Genes: KLMA_20544

16210. symport: H+, L-glutamine [e]=>[c]
   H+ [extracellular] + L-glutamine [extracellular] => H+ [cytoplasm] + L-glutamine [cytoplasm]
   Genes: KLMA_80416

16211. antiport: H+ vs L-glutamine [e]<=>[c]
   L-glutamine [cytoplasm] + H+ [extracellular] => H+ [cytoplasm] + L-glutamine [extracellular]
   Genes: KLMA_20151

16212. symport: H+, L-glutamine [e]=>[c]
   H+ [extracellular] + L-glutamine [extracellular] => H+ [cytoplasm] + L-glutamine [cytoplasm]
   Genes: KLMA_30017

16213. antiport: H+ vs L-glutamine [e]<=>[c]
   L-glutamine [cytoplasm] + H+ [extracellular] => H+ [cytoplasm] + L-glutamine [extracellular]
   Genes: KLMA_40084

16214. symport: H+, L-glutamine [e]=>[c]
   H+ [extracellular] + L-glutamine [extracellular] => H+ [cytoplasm] + L-glutamine [cytoplasm]
   Genes: KLMA_60221

16215. antiport: H+ vs L-glutamine [e]<=>[c]
   L-glutamine [cytoplasm] + H+ [extracellular] => H+ [cytoplasm] + L-glutamine [extracellular]
   Genes: KLMA_50139

16216. symport: H+, L-glutamine [e]=>[c]
   H+ [extracellular] + L-glutamine [extracellular] => H+ [cytoplasm] + L-glutamine [cytoplasm]
   Genes: KLMA_50232

16217. antiport: H+ vs L-glutamine [e]<=>[c]
   L-glutamine [cytoplasm] + H+ [extracellular] => H+ [cytoplasm] + L-glutamine [extracellular]
   Genes: KLMA_40123

16218. symport: H+, L-glutamine [e]=>[c]
   H+ [extracellular] + L-glutamine [extracellular] => H+ [cytoplasm] + L-glutamine [cytoplasm]
   Genes: KLMA_30352

16219. antiport: H+ vs L-glutamine [e]<=>[c]
   L-glutamine [cytoplasm] + H+ [extracellular] => H+ [cytoplasm] + L-glutamine [extracellular]
   Genes: KLMA_60074

16220. symport: H+, L-glutamine [e]=>[c]
   H+ [extracellular] + L-glutamine [extracellular] => H+ [cytoplasm] + L-glutamine [cytoplasm]
   Genes: KLMA_50507

16221. antiport: H+ vs L-glutamine [e]<=>[c]
   L-glutamine [cytoplasm] + H+ [extracellular] => H+ [cytoplasm] + L-glutamine [extracellular]
   Genes: KLMA_10789

16222. symport: H+, L-glutamine [e]=>[c]
   H+ [extracellular] + L-glutamine [extracellular] => H+ [cytoplasm] + L-glutamine [cytoplasm]
   Genes: KLMA_10532

16223. antiport: H+ vs L-glutamine [e]<=>[c]
   L-glutamine [cytoplasm] + H+ [extracellular] => H+ [cytoplasm] + L-glutamine [extracellular]
   Genes: KLMA_10394

16224. symport: H+, L-glutamine [e]=>[c]
   H+ [extracellular] + L-glutamine [extracellular] => H+ [cytoplasm] + L-glutamine [cytoplasm]
   Genes: KLMA_10386

16225. antiport: H+ vs L-glutamine [e]<=>[c]
   L-glutamine [cytoplasm] + H+ [extracellular] => H+ [cytoplasm] + L-glutamine [extracellular]
   Genes: KLMA_10071

16226. symport: H+, L-glutamine [e]=>[c]
   H+ [extracellular] + L-glutamine [extracellular] => H+ [cytoplasm] + L-glutamine [cytoplasm]
   Genes: KLMA_70384

16227. antiport: H+ vs L-glutamine [e]<=>[c]
   L-glutamine [cytoplasm] + H+ [extracellular] => H+ [cytoplasm] + L-glutamine [extracellular]
   Genes: KLMA_80054

16228. symport: H+, L-glutamine [e]=>[c]
   H+ [extracellular] + L-glutamine [extracellular] => H+ [cytoplasm] + L-glutamine [cytoplasm]
   Genes: KLMA_20681

16229. antiport: H+ vs L-glutamine [e]<=>[c]
   L-glutamine [cytoplasm] + H+ [extracellular] => H+ [cytoplasm] + L-glutamine [extracellular]
   Genes: KLMA_80071

16230. symport: H+, L-glutamine [e]=>[c]
   H+ [extracellular] + L-glutamine [extracellular] => H+ [cytoplasm] + L-glutamine [cytoplasm]
   Genes: KLMA_80006

16231. antiport: H+ vs L-glutamine [e]<=>[c]
   L-glutamine [cytoplasm] + H+ [extracellular] => H+ [cytoplasm] + L-glutamine [extracellular]
   Genes: KLMA_10009

16232. symport: H+, L-glutamine [e]=>[c]
   H+ [extracellular] + L-glutamine [extracellular] => H+ [cytoplasm] + L-glutamine [cytoplasm]
   Genes: KLMA_80007

16233. L-glutamine transporting into mitochondrion
   L-glutamine [cytoplasm] => L-glutamine [mitochondrion]

16234. symport: H+, L-glutamine [e]=>[c]
   H+ [extracellular] + L-glutamine [extracellular] => H+ [cytoplasm] + L-glutamine [cytoplasm]
   Genes: KLMA_60557

16235. symport: H+, L-glutamine [e]=>[c]
   H+ [extracellular] + L-glutamine [extracellular] => H+ [cytoplasm] + L-glutamine [cytoplasm]
   Genes: KLMA_10102

16236. symport: H+, L-glutamine [e]=>[c]
   H+ [extracellular] + L-glutamine [extracellular] => H+ [cytoplasm] + L-glutamine [cytoplasm]
   Genes: KLMA_70424

16237. symport: H+, L-glutamine [e]=>[c]
   H+ [extracellular] + L-glutamine [extracellular] => H+ [cytoplasm] + L-glutamine [cytoplasm]
   Genes: KLMA_80233

16238. symport: H+, L-glutamine [e]=>[c]
   H+ [extracellular] + L-glutamine [extracellular] => H+ [cytoplasm] + L-glutamine [cytoplasm]
   Genes: KLMA_70152

16239. symport: H+, L-glutamine [e]=>[c]
   H+ [extracellular] + L-glutamine [extracellular] => H+ [cytoplasm] + L-glutamine [cytoplasm]
   Genes: KLMA_80122

16240. symport: H+, L-glutamine [e]=>[c]
   H+ [extracellular] + L-glutamine [extracellular] => H+ [cytoplasm] + L-glutamine [cytoplasm]
   Genes: KLMA_40123

16241. antiport: H+ vs L-glutamine [e]<=>[c]
   H+ [cytoplasm] + L-glutamine [extracellular] => L-glutamine [cytoplasm] + H+ [extracellular]
   Genes: KLMA_30001

16242. antiport: H+ vs L-glutamine [e]<=>[c]
   H+ [cytoplasm] + L-glutamine [extracellular] => L-glutamine [cytoplasm] + H+ [extracellular]
   Genes: KLMA_50001

16243. antiport: H+ vs L-glutamine [e]<=>[c]
   H+ [cytoplasm] + L-glutamine [extracellular] => L-glutamine [cytoplasm] + H+ [extracellular]
   Genes: KLMA_60558

16244. antiport: H+ vs L-glutamine [e]<=>[c]
   H+ [cytoplasm] + L-glutamine [extracellular] => L-glutamine [cytoplasm] + H+ [extracellular]
   Genes: KLMA_70001

16245. antiport: H+ vs L-glutamine [e]<=>[c]
   H+ [cytoplasm] + L-glutamine [extracellular] => L-glutamine [cytoplasm] + H+ [extracellular]
   Genes: KLMA_20366

16246. antiport: H+ vs L-glutamine [e]<=>[c]
   H+ [cytoplasm] + L-glutamine [extracellular] => L-glutamine [cytoplasm] + H+ [extracellular]
   Genes: KLMA_30073

16247. antiport: H+ vs L-glutamine [e]<=>[c]
   H+ [cytoplasm] + L-glutamine [extracellular] => L-glutamine [cytoplasm] + H+ [extracellular]
   Genes: KLMA_80416

16248. antiport: H+ vs L-glutamine [e]<=>[c]
   H+ [cytoplasm] + L-glutamine [extracellular] => L-glutamine [cytoplasm] + H+ [extracellular]
   Genes: KLMA_50233

16249. antiport: H+ vs L-glutamine [e]<=>[c]
   H+ [cytoplasm] + L-glutamine [extracellular] => L-glutamine [cytoplasm] + H+ [extracellular]
   Genes: KLMA_50232

16250. antiport: H+ vs L-glutamine [e]<=>[c]
   H+ [cytoplasm] + L-glutamine [extracellular] => L-glutamine [cytoplasm] + H+ [extracellular]
   Genes: KLMA_10532

16251. antiport: H+ vs L-glutamine [e]<=>[c]
   H+ [cytoplasm] + L-glutamine [extracellular] => L-glutamine [cytoplasm] + H+ [extracellular]
   Genes: KLMA_80174

16252. antiport: H+ vs L-glutamine [e]<=>[c]
   H+ [cytoplasm] + L-glutamine [extracellular] => L-glutamine [cytoplasm] + H+ [extracellular]
   Genes: KLMA_40096

16253. antiport: H+ vs L-glutamine [e]<=>[c]
   H+ [cytoplasm] + L-glutamine [extracellular] => L-glutamine [cytoplasm] + H+ [extracellular]
   Genes: KLMA_20544

16254. antiport: H+ vs L-glutamine [e]<=>[c]
   H+ [cytoplasm] + L-glutamine [extracellular] => L-glutamine [cytoplasm] + H+ [extracellular]
   Genes: KLMA_20151

16255. antiport: H+ vs L-glutamine [e]<=>[c]
   H+ [cytoplasm] + L-glutamine [extracellular] => L-glutamine [cytoplasm] + H+ [extracellular]
   Genes: KLMA_40084

16256. antiport: H+ vs L-glutamine [e]<=>[c]
   H+ [cytoplasm] + L-glutamine [extracellular] => L-glutamine [cytoplasm] + H+ [extracellular]
   Genes: KLMA_50139

16257. antiport: H+ vs L-glutamine [e]<=>[c]
   H+ [cytoplasm] + L-glutamine [extracellular] => L-glutamine [cytoplasm] + H+ [extracellular]
   Genes: KLMA_40123

16258. antiport: H+ vs L-glutamine [e]<=>[c]
   H+ [cytoplasm] + L-glutamine [extracellular] => L-glutamine [cytoplasm] + H+ [extracellular]
   Genes: KLMA_60074

16259. antiport: H+ vs L-glutamine [e]<=>[c]
   H+ [cytoplasm] + L-glutamine [extracellular] => L-glutamine [cytoplasm] + H+ [extracellular]
   Genes: KLMA_10789

16260. antiport: H+ vs L-glutamine [e]<=>[c]
   H+ [cytoplasm] + L-glutamine [extracellular] => L-glutamine [cytoplasm] + H+ [extracellular]
   Genes: KLMA_10394

16261. antiport: H+ vs L-glutamine [e]<=>[c]
   H+ [cytoplasm] + L-glutamine [extracellular] => L-glutamine [cytoplasm] + H+ [extracellular]
   Genes: KLMA_10071

16262. antiport: H+ vs L-glutamine [e]<=>[c]
   H+ [cytoplasm] + L-glutamine [extracellular] => L-glutamine [cytoplasm] + H+ [extracellular]
   Genes: KLMA_80054

16263. antiport: H+ vs L-glutamine [e]<=>[c]
   H+ [cytoplasm] + L-glutamine [extracellular] => L-glutamine [cytoplasm] + H+ [extracellular]
   Genes: KLMA_80071

16264. antiport: H+ vs L-glutamine [e]<=>[c]
   H+ [cytoplasm] + L-glutamine [extracellular] => L-glutamine [cytoplasm] + H+ [extracellular]
   Genes: KLMA_10009

16265. active diffusion: L-histidine [c]=>[e]
   ATP [cytoplasm] + H2O [cytoplasm] + L-histidine [cytoplasm] => H+ [cytoplasm] + ADP [cytoplasm] + phosphate [cytoplasm] + L-histidine [extracellular]
   Genes: KLMA_20471

16266. active diffusion: L-histidine [e]=>[c]
   ATP [cytoplasm] + H2O [cytoplasm] + L-histidine [extracellular] => H+ [cytoplasm] + ADP [cytoplasm] + phosphate [cytoplasm] + L-histidine [cytoplasm]
   Genes: KLMA_10655

16267. active diffusion: L-histidine [c]=>[e]
   ATP [cytoplasm] + H2O [cytoplasm] + L-histidine [cytoplasm] => H+ [cytoplasm] + ADP [cytoplasm] + phosphate [cytoplasm] + L-histidine [extracellular]
   Genes: KLMA_80415

16268. active diffusion: L-histidine [e]=>[c]
   ATP [cytoplasm] + H2O [cytoplasm] + L-histidine [extracellular] => H+ [cytoplasm] + ADP [cytoplasm] + phosphate [cytoplasm] + L-histidine [cytoplasm]
   Genes: KLMA_40244

16269. active diffusion: L-histidine [c]=>[e]
   ATP [cytoplasm] + H2O [cytoplasm] + L-histidine [cytoplasm] => H+ [cytoplasm] + ADP [cytoplasm] + phosphate [cytoplasm] + L-histidine [extracellular]
   Genes: KLMA_40176

16270. active diffusion: L-histidine [e]=>[c]
   ATP [cytoplasm] + H2O [cytoplasm] + L-histidine [extracellular] => H+ [cytoplasm] + ADP [cytoplasm] + phosphate [cytoplasm] + L-histidine [cytoplasm]
   Genes: KLMA_40245

16271. active diffusion: L-histidine [c]=>[e]
   ATP [cytoplasm] + H2O [cytoplasm] + L-histidine [cytoplasm] => H+ [cytoplasm] + ADP [cytoplasm] + phosphate [cytoplasm] + L-histidine [extracellular]
   Genes: KLMA_10678

16272. active diffusion: L-histidine [e]=>[c]
   ATP [cytoplasm] + H2O [cytoplasm] + L-histidine [extracellular] => H+ [cytoplasm] + ADP [cytoplasm] + phosphate [cytoplasm] + L-histidine [cytoplasm]
   Genes: KLMA_10653

16273. active diffusion: L-histidine [c]=>[e]
   ATP [cytoplasm] + H2O [cytoplasm] + L-histidine [cytoplasm] => H+ [cytoplasm] + ADP [cytoplasm] + phosphate [cytoplasm] + L-histidine [extracellular]
   Genes: KLMA_10655

16274. symport: H+, L-histidine [e]=>[c]
   H+ [extracellular] + L-histidine [extracellular] => H+ [cytoplasm] + L-histidine [cytoplasm]
   Genes: KLMA_50040

16275. active diffusion: L-histidine [c]=>[e]
   ATP [cytoplasm] + H2O [cytoplasm] + L-histidine [cytoplasm] => H+ [cytoplasm] + ADP [cytoplasm] + phosphate [cytoplasm] + L-histidine [extracellular]
   Genes: KLMA_10089

16276. symport: H+, L-histidine [e]=>[c]
   H+ [extracellular] + L-histidine [extracellular] => H+ [cytoplasm] + L-histidine [cytoplasm]
   Genes: KLMA_20833

16277. active diffusion: L-histidine [c]=>[e]
   ATP [cytoplasm] + H2O [cytoplasm] + L-histidine [cytoplasm] => H+ [cytoplasm] + ADP [cytoplasm] + phosphate [cytoplasm] + L-histidine [extracellular]
   Genes: KLMA_80021

16278. symport: H+, L-histidine [e]=>[c]
   H+ [extracellular] + L-histidine [extracellular] => H+ [cytoplasm] + L-histidine [cytoplasm]
   Genes: KLMA_50637

16279. active diffusion: L-histidine [c]=>[e]
   ATP [cytoplasm] + H2O [cytoplasm] + L-histidine [cytoplasm] => H+ [cytoplasm] + ADP [cytoplasm] + phosphate [cytoplasm] + L-histidine [extracellular]
   Genes: KLMA_40244

16280. symport: H+, L-histidine [e]=>[c]
   H+ [extracellular] + L-histidine [extracellular] => H+ [cytoplasm] + L-histidine [cytoplasm]
   Genes: KLMA_10106

16281. active diffusion: L-histidine [c]=>[e]
   ATP [cytoplasm] + H2O [cytoplasm] + L-histidine [cytoplasm] => H+ [cytoplasm] + ADP [cytoplasm] + phosphate [cytoplasm] + L-histidine [extracellular]
   Genes: KLMA_40245

16282. symport: H+, L-histidine [e]=>[c]
   H+ [extracellular] + L-histidine [extracellular] => H+ [cytoplasm] + L-histidine [cytoplasm]
   Genes: KLMA_60074

16283. active diffusion: L-histidine [c]=>[e]
   ATP [cytoplasm] + H2O [cytoplasm] + L-histidine [cytoplasm] => H+ [cytoplasm] + ADP [cytoplasm] + phosphate [cytoplasm] + L-histidine [extracellular]
   Genes: KLMA_10653

16284. symport: H+, L-histidine [e]=>[c]
   H+ [extracellular] + L-histidine [extracellular] => H+ [cytoplasm] + L-histidine [cytoplasm]
   Genes: KLMA_10394

16285. active diffusion: L-histidine [c]=>[e]
   ATP [cytoplasm] + H2O [cytoplasm] + L-histidine [cytoplasm] => H+ [cytoplasm] + ADP [cytoplasm] + phosphate [cytoplasm] + L-histidine [extracellular]
   Genes: KLMA_30034

16286. symport: H+, L-histidine [e]=>[c]
   H+ [extracellular] + L-histidine [extracellular] => H+ [cytoplasm] + L-histidine [cytoplasm]
   Genes: KLMA_10071

16287. antiport: H+ vs L-histidine [e]<=>[c]
   H+ [extracellular] + L-histidine [cytoplasm] => H+ [cytoplasm] + L-histidine [extracellular]
   Genes: KLMA_10009

16288. symport: H+, L-histidine [e]=>[c]
   H+ [extracellular] + L-histidine [extracellular] => H+ [cytoplasm] + L-histidine [cytoplasm]
   Genes: KLMA_80054

16289. antiport: H+ vs L-histidine [e]<=>[c]
   H+ [extracellular] + L-histidine [cytoplasm] => H+ [cytoplasm] + L-histidine [extracellular]
   Genes: KLMA_30001

16290. symport: H+, L-histidine [e]=>[c]
   H+ [extracellular] + L-histidine [extracellular] => H+ [cytoplasm] + L-histidine [cytoplasm]
   Genes: KLMA_30509

16291. antiport: H+ vs L-histidine [e]<=>[c]
   H+ [extracellular] + L-histidine [cytoplasm] => H+ [cytoplasm] + L-histidine [extracellular]
   Genes: KLMA_50001

16292. symport: H+, L-histidine [e]=>[c]
   H+ [extracellular] + L-histidine [extracellular] => H+ [cytoplasm] + L-histidine [cytoplasm]
   Genes: KLMA_10107

16293. antiport: H+ vs L-histidine [e]<=>[c]
   H+ [extracellular] + L-histidine [cytoplasm] => H+ [cytoplasm] + L-histidine [extracellular]
   Genes: KLMA_60558

16294. symport: H+, L-histidine [e]=>[c]
   H+ [extracellular] + L-histidine [extracellular] => H+ [cytoplasm] + L-histidine [cytoplasm]
   Genes: KLMA_30073

16295. antiport: H+ vs L-histidine [e]<=>[c]
   H+ [extracellular] + L-histidine [cytoplasm] => H+ [cytoplasm] + L-histidine [extracellular]
   Genes: KLMA_70001

16296. symport: H+, L-histidine [e]=>[c]
   H+ [extracellular] + L-histidine [extracellular] => H+ [cytoplasm] + L-histidine [cytoplasm]
   Genes: KLMA_70214

16297. antiport: H+ vs L-histidine [e]<=>[c]
   H+ [extracellular] + L-histidine [cytoplasm] => H+ [cytoplasm] + L-histidine [extracellular]
   Genes: KLMA_60041

16298. symport: H+, L-histidine [e]=>[c]
   H+ [extracellular] + L-histidine [extracellular] => H+ [cytoplasm] + L-histidine [cytoplasm]
   Genes: KLMA_80416

16299. antiport: H+ vs L-histidine [e]<=>[c]
   H+ [extracellular] + L-histidine [cytoplasm] => H+ [cytoplasm] + L-histidine [extracellular]
   Genes: KLMA_20366

16300. symport: H+, L-histidine [e]=>[c]
   H+ [extracellular] + L-histidine [extracellular] => H+ [cytoplasm] + L-histidine [cytoplasm]
   Genes: KLMA_70381

16301. antiport: H+ vs L-histidine [e]<=>[c]
   H+ [extracellular] + L-histidine [cytoplasm] => H+ [cytoplasm] + L-histidine [extracellular]
   Genes: KLMA_30073

16302. symport: H+, L-histidine [e]=>[c]
   H+ [extracellular] + L-histidine [extracellular] => H+ [cytoplasm] + L-histidine [cytoplasm]
   Genes: KLMA_70382

16303. antiport: H+ vs L-histidine [e]<=>[c]
   H+ [extracellular] + L-histidine [cytoplasm] => H+ [cytoplasm] + L-histidine [extracellular]
   Genes: KLMA_30093

16304. symport: H+, L-histidine [e]=>[c]
   H+ [extracellular] + L-histidine [extracellular] => H+ [cytoplasm] + L-histidine [cytoplasm]
   Genes: KLMA_70383

16305. antiport: H+ vs L-histidine [e]<=>[c]
   H+ [extracellular] + L-histidine [cytoplasm] => H+ [cytoplasm] + L-histidine [extracellular]
   Genes: KLMA_20795

16306. symport: H+, L-histidine [e]=>[c]
   H+ [extracellular] + L-histidine [extracellular] => H+ [cytoplasm] + L-histidine [cytoplasm]
   Genes: KLMA_30017

16307. antiport: H+ vs L-histidine [e]<=>[c]
   H+ [extracellular] + L-histidine [cytoplasm] => H+ [cytoplasm] + L-histidine [extracellular]
   Genes: KLMA_70354

16308. symport: H+, L-histidine [e]=>[c]
   H+ [extracellular] + L-histidine [extracellular] => H+ [cytoplasm] + L-histidine [cytoplasm]
   Genes: KLMA_60221

16309. antiport: H+ vs L-histidine [e]<=>[c]
   H+ [extracellular] + L-histidine [cytoplasm] => H+ [cytoplasm] + L-histidine [extracellular]
   Genes: KLMA_20485

16310. symport: H+, L-histidine [e]=>[c]
   H+ [extracellular] + L-histidine [extracellular] => H+ [cytoplasm] + L-histidine [cytoplasm]
   Genes: KLMA_50232

16311. antiport: H+ vs L-histidine [e]<=>[c]
   H+ [extracellular] + L-histidine [cytoplasm] => H+ [cytoplasm] + L-histidine [extracellular]
   Genes: KLMA_20592

16312. symport: H+, L-histidine [e]=>[c]
   H+ [extracellular] + L-histidine [extracellular] => H+ [cytoplasm] + L-histidine [cytoplasm]
   Genes: KLMA_30352

16313. antiport: H+ vs L-histidine [e]<=>[c]
   H+ [extracellular] + L-histidine [cytoplasm] => H+ [cytoplasm] + L-histidine [extracellular]
   Genes: KLMA_50233

16314. symport: H+, L-histidine [e]=>[c]
   H+ [extracellular] + L-histidine [extracellular] => H+ [cytoplasm] + L-histidine [cytoplasm]
   Genes: KLMA_50507

16315. antiport: H+ vs L-histidine [e]<=>[c]
   H+ [extracellular] + L-histidine [cytoplasm] => H+ [cytoplasm] + L-histidine [extracellular]
   Genes: KLMA_30276

16316. symport: H+, L-histidine [e]=>[c]
   H+ [extracellular] + L-histidine [extracellular] => H+ [cytoplasm] + L-histidine [cytoplasm]
   Genes: KLMA_10532

16317. antiport: H+ vs L-histidine [e]<=>[c]
   H+ [extracellular] + L-histidine [cytoplasm] => H+ [cytoplasm] + L-histidine [extracellular]
   Genes: KLMA_50433

16318. symport: H+, L-histidine [e]=>[c]
   H+ [extracellular] + L-histidine [extracellular] => H+ [cytoplasm] + L-histidine [cytoplasm]
   Genes: KLMA_10102

16319. antiport: H+ vs L-histidine [e]<=>[c]
   H+ [extracellular] + L-histidine [cytoplasm] => H+ [cytoplasm] + L-histidine [extracellular]
   Genes: KLMA_40096

16320. symport: H+, L-histidine [e]=>[c]
   H+ [extracellular] + L-histidine [extracellular] => H+ [cytoplasm] + L-histidine [cytoplasm]
   Genes: KLMA_10386

16321. antiport: H+ vs L-histidine [e]<=>[c]
   H+ [extracellular] + L-histidine [cytoplasm] => H+ [cytoplasm] + L-histidine [extracellular]
   Genes: KLMA_20544

16322. symport: H+, L-histidine [e]=>[c]
   H+ [extracellular] + L-histidine [extracellular] => H+ [cytoplasm] + L-histidine [cytoplasm]
   Genes: KLMA_70384

16323. antiport: H+ vs L-histidine [e]<=>[c]
   H+ [extracellular] + L-histidine [cytoplasm] => H+ [cytoplasm] + L-histidine [extracellular]
   Genes: KLMA_20151

16324. symport: H+, L-histidine [e]=>[c]
   H+ [extracellular] + L-histidine [extracellular] => H+ [cytoplasm] + L-histidine [cytoplasm]
   Genes: KLMA_80006

16325. antiport: H+ vs L-histidine [e]<=>[c]
   H+ [extracellular] + L-histidine [cytoplasm] => H+ [cytoplasm] + L-histidine [extracellular]
   Genes: KLMA_40084

16326. symport: H+, L-histidine [e]=>[c]
   H+ [extracellular] + L-histidine [extracellular] => H+ [cytoplasm] + L-histidine [cytoplasm]
   Genes: KLMA_80007

16327. antiport: H+ vs L-histidine [e]<=>[c]
   H+ [extracellular] + L-histidine [cytoplasm] => H+ [cytoplasm] + L-histidine [extracellular]
   Genes: KLMA_50139

16328. symport: H+, L-histidine [e]=>[c]
   H+ [extracellular] + L-histidine [extracellular] => H+ [cytoplasm] + L-histidine [cytoplasm]
   Genes: KLMA_70424

16329. antiport: H+ vs L-histidine [e]<=>[c]
   H+ [extracellular] + L-histidine [cytoplasm] => H+ [cytoplasm] + L-histidine [extracellular]
   Genes: KLMA_80174

16330. symport: H+, L-histidine [e]=>[c]
   H+ [extracellular] + L-histidine [extracellular] => H+ [cytoplasm] + L-histidine [cytoplasm]
   Genes: KLMA_80233

16331. antiport: H+ vs L-histidine [e]<=>[c]
   H+ [extracellular] + L-histidine [cytoplasm] => H+ [cytoplasm] + L-histidine [extracellular]
   Genes: KLMA_80068

16332. symport: H+, L-histidine [e]=>[c]
   H+ [extracellular] + L-histidine [extracellular] => H+ [cytoplasm] + L-histidine [cytoplasm]
   Genes: KLMA_70152

16333. antiport: H+ vs L-histidine [e]<=>[c]
   H+ [extracellular] + L-histidine [cytoplasm] => H+ [cytoplasm] + L-histidine [extracellular]
   Genes: KLMA_10519

16334. symport: H+, L-histidine [e]=>[c]
   H+ [extracellular] + L-histidine [extracellular] => H+ [cytoplasm] + L-histidine [cytoplasm]
   Genes: KLMA_80122

16335. antiport: H+ vs L-histidine [e]<=>[c]
   H+ [extracellular] + L-histidine [cytoplasm] => H+ [cytoplasm] + L-histidine [extracellular]
   Genes: KLMA_10008

16336. symport: H+, L-histidine [e]=>[c]
   H+ [extracellular] + L-histidine [extracellular] => H+ [cytoplasm] + L-histidine [cytoplasm]
   Genes: KLMA_40123

16337. antiport: H+ vs L-histidine [e]<=>[c]
   H+ [extracellular] + L-histidine [cytoplasm] => H+ [cytoplasm] + L-histidine [extracellular]
   Genes: KLMA_10010

16338. symport: H+, L-histidine [e]=>[c]
   H+ [extracellular] + L-histidine [extracellular] => H+ [cytoplasm] + L-histidine [cytoplasm]
   Genes: KLMA_10005

16339. antiport: H+ vs L-histidine [e]<=>[c]
   H+ [extracellular] + L-histidine [cytoplasm] => H+ [cytoplasm] + L-histidine [extracellular]
   Genes: KLMA_40087

16340. antiport: H+ vs L-histidine [e]<=>[c]
   H+ [cytoplasm] + L-histidine [extracellular] => H+ [extracellular] + L-histidine [cytoplasm]
   Genes: KLMA_10009

16341. antiport: H+ vs L-histidine [e]<=>[c]
   H+ [extracellular] + L-histidine [cytoplasm] => H+ [cytoplasm] + L-histidine [extracellular]
   Genes: KLMA_10789

16342. antiport: H+ vs L-histidine [e]<=>[c]
   H+ [cytoplasm] + L-histidine [extracellular] => H+ [extracellular] + L-histidine [cytoplasm]
   Genes: KLMA_30001

16343. antiport: H+ vs L-histidine [e]<=>[c]
   H+ [extracellular] + L-histidine [cytoplasm] => H+ [cytoplasm] + L-histidine [extracellular]
   Genes: KLMA_40627

16344. antiport: H+ vs L-histidine [e]<=>[c]
   H+ [cytoplasm] + L-histidine [extracellular] => H+ [extracellular] + L-histidine [cytoplasm]
   Genes: KLMA_50001

16345. antiport: H+ vs L-histidine [e]<=>[c]
   H+ [extracellular] + L-histidine [cytoplasm] => H+ [cytoplasm] + L-histidine [extracellular]
   Genes: KLMA_80071

16346. antiport: H+ vs L-histidine [e]<=>[c]
   H+ [cytoplasm] + L-histidine [extracellular] => H+ [extracellular] + L-histidine [cytoplasm]
   Genes: KLMA_60558

16347. diffusion: L-histidine [e]<=>[c]
   L-histidine [cytoplasm] => L-histidine [extracellular]
   Genes: KLMA_30276

16348. antiport: H+ vs L-histidine [e]<=>[c]
   H+ [cytoplasm] + L-histidine [extracellular] => H+ [extracellular] + L-histidine [cytoplasm]
   Genes: KLMA_70001

16349. diffusion: L-histidine [e]<=>[c]
   L-histidine [cytoplasm] => L-histidine [extracellular]
   Genes: KLMA_20151

16350. antiport: H+ vs L-histidine [e]<=>[c]
   H+ [cytoplasm] + L-histidine [extracellular] => H+ [extracellular] + L-histidine [cytoplasm]
   Genes: KLMA_60041

16351. diffusion: L-histidine [e]<=>[c]
   L-histidine [cytoplasm] => L-histidine [extracellular]
   Genes: KLMA_40084

16352. antiport: H+ vs L-histidine [e]<=>[c]
   H+ [cytoplasm] + L-histidine [extracellular] => H+ [extracellular] + L-histidine [cytoplasm]
   Genes: KLMA_20366

16353. diffusion: L-histidine [e]<=>[c]
   L-histidine [cytoplasm] => L-histidine [extracellular]
   Genes: KLMA_50139

16354. antiport: H+ vs L-histidine [e]<=>[c]
   H+ [cytoplasm] + L-histidine [extracellular] => H+ [extracellular] + L-histidine [cytoplasm]
   Genes: KLMA_30073

16355. diffusion: L-histidine [e]<=>[c]
   L-histidine [cytoplasm] => L-histidine [extracellular]
   Genes: KLMA_10519

16356. antiport: H+ vs L-histidine [e]<=>[c]
   H+ [cytoplasm] + L-histidine [extracellular] => H+ [extracellular] + L-histidine [cytoplasm]
   Genes: KLMA_30093

Subsystem: Transport